Path2Models BMID000000141084: Tyrosine metabolism
Organism: Stackebrandtia nassauensis (strain DSM 44728 / NRRL B-16338 / NBRC 102104 / LLR-40K-21)
22 reactions and 17 genes.
The model assigns no subsystems; reactions are grouped by the KEGG pathway of their KEGG reaction, so a group may be only a fragment of its pathway. Arrows are two-way because the pipeline did not curate directions.

reaction | equation | compartment | EC | gene rule | PMID
Succinate-semialdehyde:NADP+ oxidoreductase | 2 H(+) + succinate(2-) + NADPH ⇌ 4-oxobutanoate + H2O + NADP(+) | intracellular | 1.2.1.16, 1.2.1.79 | Snas_1915 | -
Succinate-semialdehyde:NAD+ oxidoreductase | 2 H(+) + NADH(2-) + succinate(2-) ⇌ 4-oxobutanoate + H2O + NAD(+) | intracellular | 1.2.1.16, 1.2.1.24 | Snas_1915 | -
3,4-dihydroxyphenylethyleneglycol:NAD+ oxidoreductase | 3,4-dihydroxyphenylethyleneglycol + NAD(+) ⇌ H(+) + NADH(2-) + 3,4-dihydroxymandelaldehyde | intracellular | 1.1.1.1 | Snas_0210 or MetaCyc_GHHC_3730_MONOMER | -
4-[(1R)-2-Amino-1-hydroxyethyl]-1,2-benzenediol:oxygen oxidoreductase(deaminating)(flavin-containing) | H(+) + H2O + dioxygen + noradrenaline ⇌ H(+) + NH4(+) + 3,4-dihydroxymandelaldehyde + hydrogen peroxide | intracellular | 1.4.3.4 | Snas_0821 | -
4-[(1R)-1-Hydroxy-2-(methylamino)ethyl]-1,2-benzenediol:oxygen oxidoreductase(deaminating)(flavin-containing) | H2O + R-adrenaline + dioxygen ⇌ 3,4-dihydroxymandelaldehyde + hydrogen peroxide + methylammonium | intracellular | 1.4.3.4 | Snas_0821 | -
3,4-Dihydroxymandelaldehyde:NAD+ oxidoreductase | H(+) + H(+) + NADH(2-) + 3,4-dihydroxymandelate ⇌ 3,4-dihydroxymandelaldehyde + H2O + NAD(+) | intracellular | 1.2.1.3, 1.2.1.5 | MetaCyc_GHHC_1799_MONOMER | -
3-Methoxy-4-hydroxyphenylglycolaldehyde:NAD+ oxidoreductase | 2 H(+) + NADH(2-) + vanillylmandelate ⇌ 3-methoxy-4-hydroxyphenylglycolaldehyde + H2O + NAD(+) | intracellular | 1.2.1.3, 1.2.1.5 | MetaCyc_GHHC_1799_MONOMER | -
L-Normetanephrine:oxygen oxidoreductase (deaminating) (copper-containing) | H2O + dioxygen + L-Normetanephrine ⇌ NH4(+) + 3-methoxy-4-hydroxyphenylglycolaldehyde + hydrogen peroxide | intracellular | 1.4.3.4 | Snas_0821 | -
L-Metanephrine:oxygen oxidoreductase (deaminating) (flavin-containing) | H(+) + H2O + dioxygen + Metanephrine ⇌ H(+) + 3-methoxy-4-hydroxyphenylglycolaldehyde + hydrogen peroxide + methylammonium | intracellular | 1.4.3.4 | Snas_0821 | -
4-(2-Aminoethyl)-1,2-benzenediol:oxygen oxidoreductase(deaminating)(flavin-containing) | H2O + dopamine + dioxygen ⇌ 3,4-dihydroxyphenylacetaldehyde + NH4(+) + hydrogen peroxide | intracellular | 1.4.3.21, 1.4.3.4, 1.4.3.6, 1.4.9.2 | Snas_0821 | -
3,4-Dihydroxyphenylacetaldehyde:NAD+ oxidoreductase | 2 H(+) + NADH(2-) + (3,4-dihydroxyphenyl)acetate ⇌ 3,4-dihydroxyphenylacetaldehyde + H2O + NAD(+) | intracellular | 1.2.1.29, 1.2.1.3, 1.2.1.5 | MetaCyc_GHHC_1799_MONOMER | -
4-Hydroxyphenylethanol:NAD+ oxidoreductase | H(+) + NADH(2-) + (4-hydroxyphenyl)acetaldehyde ⇌ 2-(4-hydroxyphenyl)ethanol + NAD(+) | intracellular | 1.1.1.1, 1.1.1.90 | MetaCyc_GHHC_3730_MONOMER | -
3-Methoxytyramine:oxygen oxidoreductase (deaminating) (copper-containing) | H2O + 3-methoxytyramine + dioxygen ⇌ NH4(+) + hydrogen peroxide + (4-hydroxy-3-methoxyphenyl)acetaldehyde | intracellular | 1.4.3.4 | Snas_0821 | -
Tyramine:oxygen oxidoreductase(deaminating)(flavin-containing) | H2O + dioxygen + tyramine ⇌ NH4(+) + hydrogen peroxide + (4-hydroxyphenyl)acetaldehyde | intracellular | 1.4.3.21, 1.4.3.22, 1.4.3.4, 1.4.3.6, 1.4.9.2 | Snas_0821 | -
L-Tyrosine:oxygen oxidoreductase (deaminating) | H(+) + H2O + dioxygen + L-tyrosine zwitterion ⇌ H(+) + NH4(+) + 3-(4-hydroxyphenyl)pyruvate + hydrogen peroxide | intracellular | 1.4.3.2 | Snas_0289 or Snas_3996 or Snas_4950 | -
4-Hydroxyphenylpyruvate:oxygen oxidoreductase (hydroxylating,decarboxylating) | CO(2) + homogentisate ⇌ 3-(4-hydroxyphenyl)pyruvate + dioxygen | intracellular | 1.13.11.27 | Snas_0287 or Snas_5095 or MetaCyc_GHHC_293_MONOMER | -
L-tyrosine:2-oxoglutarate aminotransferase | 2-oxoglutarate + L-tyrosine zwitterion ⇌ 3-(4-hydroxyphenyl)pyruvate + L-glutamate | intracellular | 2.6.1.1, 2.6.1.5, 2.6.1.57, 2.6.1.9 | Snas_4950 or Snas_0289 or Snas_3996 | -
L-tyrosine:pyruvate aminotransferase | pyruvate + L-tyrosine zwitterion ⇌ 3-(4-hydroxyphenyl)pyruvate + L-alanine zwitterion | intracellular | 2.6.1.58 | Snas_0289 or Snas_3996 or Snas_4950 | -
Homogentisate:oxygen 1,2-oxidoreductase (decyclizing) | H(+) + 4-maleylacetoacetate ⇌ homogentisate + dioxygen | intracellular | 1.13.11.5 | Snas_6468 or MetaCyc_GHHC_6521_MONOMER | -
3-Maleylpyruvate cis-trans-isomerase | 3-maleylpyruvate ⇌ 3-fumarylpyruvate | intracellular | 5.2.1.2, 5.2.1.4 | Snas_0056 | -
R03943 | H(+) + S-adenosyl-L-homocysteine + Hordenine ⇌ S-adenosyl-L-methionine + N-methyltyraminium | intracellular | 2.1.1.- | Snas_4525 | -
4-fumarylacetoacetate fumarylhydrolase | H2O + 4-fumarylacetoacetate(2-) ⇌ H(+) + acetoacetate + fumarate(2-) | intracellular | 3.7.1.2 | Snas_6470 or MetaCyc_GHHC_6523_MONOMER | -

Genes: Snas_0287, Snas_5095, MetaCyc_GHHC_293_MONOMER, Snas_1915, Snas_0821, Snas_0210, MetaCyc_GHHC_3730_MONOMER, Snas_0056, Snas_6468, MetaCyc_GHHC_6521_MONOMER, Snas_4950, Snas_0289, Snas_3996, Snas_4525, Snas_6470, MetaCyc_GHHC_6523_MONOMER, MetaCyc_GHHC_1799_MONOMER